Lreu_ra_me (Lactobacillus_reuteri_MM41A_GEM): adenine and adenosine salvage III
Organism: Limosilactobacillus reuteri
3 reactions and 3 genes.

1. inosine phosphorylase (INOPHOSPHOR-RXN)
   inosine + phosphate ⇌ hypoxanthine + alpha-D-ribose-1-phosphate  (unknownCompartment1)
   Genes: MBLCLPDI_00120
   Evidence: PMID 11337031

2. hypoxanthine phosphoribosyltransferase (HYPOXANPRIBOSYLTRAN-RXN)
   hypoxanthine + 5-phospho-alpha-D-ribose 1-diphosphate → IMP + diphosphate  (unknownCompartment1)
   Genes: MBLCLPDI_00285 or MBLCLPDI_02089

3. adenosine phosphorylase (ADENPHOSPHOR-RXN)
   adenosine + phosphate ⇌ adenine + alpha-D-ribose-1-phosphate  (unknownCompartment1)
   Genes: MBLCLPDI_00120